MegaModel for ASV00120;seqs=250666;samples=667 from 4 members (ModelSEED/MicrobiomeNotebooks), a genome-scale metabolic model of an organism or community that the file does not name: subsystems with one or two reactions
The model file names no subsystems; reactions are grouped by the subsystem or pathway that their identifiers have in BiGG, VMH, KEGG or MetaCyc, so a group may be only a fragment of its pathway.

Aminobenzoate degradation
1. 4-Nitrophenyl phosphate phosphohydrolase (4NTPPH2), EC 3.1.3.1, 3.1.3.2, 3.1.3.41
   4-nitrophenyl phosphate(2-) + Water -> 4-Hydroxynitrobenzene, p-Nitrophenol + proton + hydrogenphosphate  (cytosol)
   Genes: HMPREF0990_RS10100

Purine catabolism
1. 5aizc decarboxylase (5AIZCDC), EC 4.1.1.21
   5-amino-1-(5-phospho-D-ribosyl)imidazole-4-carboxylate + proton -> 5-amino-1-(5-phospho-D-ribosyl)imidazole + Carbon dioxide  (cytosol)
   Genes: (HMPREF0990_RS11920 and unknown gene) or HMPREF0990_RS11920
2. Xanthine phosphoribosyltransferase, reversible (XPPTr), EC 2.4.2.22, 2.4.2.8
   Diphosphate + Xanthosine 5-phosphate <-> 5-Phospho-alpha-D-ribose 1-diphosphate + Xanthine  (cytosol)
   Genes: HMPREF0990_RS03100 or HMPREF0990_RS10215

Energy Production and Conversion
1. Salicin 6 phosphate glucohydrolase (6PHBG2), EC 3.2.1.86
   Water + Salicin 6-phosphate -> beta-D-glucose 6-phosphate + 2-(Hydroxymethyl)phenol  (cytosol)
   Genes: HMPREF0990_RS06805 or HMPREF0990_RS08925
2. pyruvatethiamin diphosphate acetaldehydetransferase (ACLS_a), EC 2.2.1.6
   proton + Pyruvate + Thiamine diphosphate -> Carbon dioxide + Hydroxy ethyl Thiamin diphosphate  (cytosol)
   Genes: (HMPREF0990_RS04295 or HMPREF0990_RS10860) and (HMPREF0990_RS10865 or HMPREF0990_RS04005)

Pyruvate Met
1. acylphosphatase (2) (ACYP_2), EC 3.6.1.7
   Acetyl phosphate + Water -> Acetate + proton + hydrogenphosphate  (cytosol)
   Genes: HMPREF0990_RS02335

Aminosugars metabolism
1. Hexosaminidase (AHEXASE3), EC 3.2.1.52
   N,N-diacetylchitobiose + Water <-> 2 N-acetyl-D-glucosamine  (cytosol)
   Genes: HMPREF0990_RS02180 or HMPREF0990_RS11765 or HMPREF0990_RS02225 or HMPREF0990_RS07280
2. UDP-N-Acetylglucosamine 4-Epimerase (UAG4E), EC 5.1.3.7
   UDP-N-acetyl-alpha-D-glucosamine(2-) <-> UDP-N-acetyl-D-galactosamine(2-)  (cytosol)
   Genes: HMPREF0990_RS00835

Ubiquinone and other terpenoid-quinone biosynthesis
1. S-adenosylmethione:2-demthylmenaquinone methyltransferase (menaquinone 7), reversed (AMMQT7rev), EC 2.1.1.163
   Menaquinone 7 + S-Adenosyl-L-homocysteine + proton -> 2-Demethylmenaquinone 7 + S-Adenosyl-L-methionine  (cytosol)

Ubiquinone Biosynthesis
1. S-adenosylmethione:2-demthylmenaquinone methyltransferase (menaquinone 8) (AMMQT8)
   2-Demethylmenaquinone 8 + S-Adenosyl-L-methionine -> Menaquinone 8 + S-Adenosyl-L-homocysteine + proton  (cytosol)

Phenylalanine, tyrosine and tryptophan biosynthesis
1. anthranilate synthase 2 (ANS2), EC 4.1.3.27
   Ammonium + chorismate -> anthranilate + Water + proton + Pyruvate  (cytosol)
   Genes: HMPREF0990_RS08110 and HMPREF0990_RS08105
2. phosphoribosylanthranilate isomerase (PRAI), EC 5.3.1.24
   N-(5-Phospho-D-ribosyl)anthranilate <-> 1-(2-Carboxyphenylamino)-1-deoxy-D-ribulose 5-phosphate  (cytosol)
   Genes: HMPREF0990_RS08090

Biotin metabolism
1. biotin-carboxyl-carrier-protein:carbon-dioxide ligase (ADP-forming) (BTNCLi)
   Holocarboxylase (biotin covalent bound to Lys residue of apoC) + ATP + Bicarbonate -> ADP + Carboxybiotin-carboxyl-carrier protein + proton + hydrogenphosphate  (cytosol)
   Genes: HMPREF0990_RS12215 and unknown gene and HMPREF0990_RS02880 and HMPREF0990_RS12205
2. biotin-[acetyl-CoA-carboxylase] ligase, irreversible (BACCLi), EC 6.2.1.11, 6.3.4.9, 6.3.4.10, 6.3.4.11, 6.3.4.15
   Biotinyl-5-AMP + Diphosphate -> ATP + Biotin + proton  (cytosol)
   Genes: 411460.6.peg.1833

Pyrimidine metabolism
1. DCMP Deaminase (DCMPDA), EC 3.5.4.12
   dCMP + Water + proton <-> dUMP + Ammonium  (cytosol)
   Genes: HMPREF0990_RS07055
2. uridine kinase (ITP:Uridine) (URIK3), EC 2.7.1.48
   ITP(3-) + Uridine -> proton + IDP(3-) + UMP  (cytosol)
   Genes: HMPREF0990_RS03950

Drug metabolism
1. Cytidine Deaminase (Gemcitabine) (DFDCYTDD)
   Gemcitabine + Water + proton -> 2,2-Difluorodeoxyuridine + Ammonium  (cytosol)
   Genes: 658081.3.422.peg
2. B-Galactosidase (Lactulose), Extracellular (GALASE_LACTLe)
   Water + Lactulose -> D-Fructose + D-Galactose  (extracellular space)
   Genes: 665950.3.2352_8.peg

Coenzymes and prosthetic groups
1. 1,4-dihydroxy-2-naphthoate polyprenyltransferase (DHNAOT7), EC 2.5.1.74
   2-Demethylmenaquinone 7 + Carbon dioxide + Nicotinamide adenine dinucleotide - reduced + Diphosphate -> all-trans-Heptaprenyl diphosphate + 1,4-Dihydroxy-2-naphthoate + Nicotinamide adenine dinucleotide  (cytosol)

Riboflavin metabolism
1. GTP cyclohydrolase II (GTPCII), EC 3.5.4.25
   GTP + 3 Water -> 2,5-Diamino-6-hydroxy-4-(5-phosphoribosylamino)-pyrimidine + Formate + 2 proton + Diphosphate  (cytosol)
   Genes: HMPREF0990_RS12360
2. diaminohydroxyphosphoribosylaminopyrimidine deaminase (DHPPDA), EC 3.5.4.26
   2,5-Diamino-6-hydroxy-4-(5-phosphoribosylamino)-pyrimidine + Water + proton -> 5-Amino-6-(5-phosphoribosylamino)uracil + Ammonium  (cytosol)
   Genes: HMPREF0990_RS12370 and HMPREF0990_RS12370

Folate biosynthesis
1. dihydroneopterin aldolase (DHNPA), EC 4.1.2.25
   Dihydroneopterin -> glycolaldehyde + 2-Amino-4-hydroxy-6-hydroxymethyl-7,8-dihydropteridine  (cytosol)
   Genes: 411460.6.574_7.peg
2. dihydropteroate synthase (DHPS), EC 2.5.1.15
   2-Amino-4-hydroxy-6-hydroxymethyl-7,8-dihydropteridine + 4-Aminobenzoate -> Dihydropteroate + Water  (cytosol)
   Genes: HMPREF0990_RS01385

Fructose and mannose metabolism
1. D-Fructose 1-Phosphate D-Glyceraldehyde-3-Phosphate-Lyase (FBA2), EC 4.1.2.13
   D-Fructose 1-phosphate <-> Dihydroxyacetone phosphate + D-Glyceraldehyde  (cytosol)
   Genes: HMPREF0990_RS02135
2. Alpha-galactosidase (EC 3.2.1.22) (MANA4)
   mannotriose (beta-1,4) + Water <-> D-Galactose + Melibiose  (cytosol)
   Genes: HMPREF0990_RS07580 or HMPREF0990_RS03020

Cholesterol metabolism
1. Farnesyltranstransferase (FRTT), EC 2.5.1.29
   Farnesyl diphosphate + Isopentenyl diphosphate -> 2-trans,6-trans,10-trans-geranylgeranyl diphosphate(3-) + Diphosphate  (cytosol)
   Genes: HMPREF0990_RS04805

N-Glycan biosynthesis
1. Farnesyltranstransferase (Trans, Trans, Cis-Geranylgeranyl Diphosphate-Generating) (FT), EC 2.5.1.-
   Farnesyl diphosphate + Isopentenyl diphosphate -> trans,trans,cis-Geranylgeranyl diphosphate + Diphosphate  (cytosol)
   Genes: HMPREF0990_RS10605

Teichoic acid biosynthesis
1. glycerol-3-phosphate cytidylyltransferase (G3PCT), EC 2.7.7.39
   CTP + Glycerol 3-phosphate + proton -> CDPglycerol + Diphosphate  (cytosol)
2. trans-hexaprenyltranstransferase (HEXTT), EC 2.5.1.30
   all-trans-Hexaprenyl diphosphate + Isopentenyl diphosphate -> all-trans-Heptaprenyl diphosphate + Diphosphate  (cytosol)
   Genes: HMPREF0990_RS04805 and unknown gene

Heparan sulfate degradation
1. B-galactosidase (Lactulose) (GALASE_LACTL)
   Lactulose + Water -> D-Fructose + D-Galactose  (cytosol)
   Genes: 658081.3.1620_12.peg or 658081.3.460_16.peg

Purine synthesis
1. phosphoribosylglycinamide synthetase (PRAGS), EC 6.3.4.13
   ATP + Glycine + 5-Phospho-beta-D-ribosylamine -> ADP + N1-(5-Phospho-D-ribosyl)glycinamide + proton + hydrogenphosphate  (cytosol)
   Genes: HMPREF0990_RS11905
2. phosphoribosylglycinamide formyltransferase, irreversible (GARFTi), EC 2.1.2.2
   N1-(5-Phospho-D-ribosyl)glycinamide + 10-Formyltetrahydrofolate -> N2-Formyl-N1-(5-phospho-D-ribosyl)glycinamide + proton + 5,6,7,8-Tetrahydrofolate  (cytosol)
   Genes: HMPREF0990_RS11910

Glutathione metabolism
1. Gamma-glutamyltransferase (GGTA), EC 2.3.2.2
   L-cysteinylglycine + L-glutamate -> Reduced glutathione + Water  (cytosol)

Glycine and Serine Metabolism
1. Glycine Hydroxymethyltransferase, Reversible (GHMT2r), EC 2.1.2.1
   L-serine + 5,6,7,8-Tetrahydrofolate <-> 5,10-Methylenetetrahydrofolate + Glycine + Water  (cytosol)
   Genes: HMPREF0990_RS00450
2. Phosphoserine Transaminase (PSERT), EC 2.6.1.52
   3-phosphonatooxypyruvate(3-) + L-glutamate -> O-Phospho-L-serine + 2-Oxoglutarate  (cytosol)
   Genes: HMPREF0990_RS04010

Peptidoglycan biosynthesis
1. glutamine synthetase (uaagmda) (GLNSP3), EC 6.3.1.2
   Undecaprenyl-diphospho-N-acetylmuramoyl-(N-acetylglucosamine)-L-ala-D-glu-meso-2,6-diaminopimeloyl-D-ala-D-ala + ATP + Ammonium -> Undecaprenyl-diphospho-N-acetylmuramoyl-(N-acetylglucosamine)-L-alanyl-D-glutaminyl-meso-2,6-diaminopimeloyl-D-alanyl-D-alanine + ADP + proton + hydrogenphosphate  (cytosol)
   Genes: HMPREF0990_RS08470

Alternate Carbon and Nitrogen source, Dipeptide Metabolism
1. Hydrolysis of Glycylphenylalanine (GLYPHEHYc), EC 3.4.11.2
   Glycylphenylalanine + Water <-> L-phenylalanine + Glycine  (cytosol)
   Genes: HMPREF0990_RS03065 or HMPREF0990_RS02085

Nitrogen metabolism
1. Carboxylic Acid Dissociation (H2CO3D), EC 4.2.1.1
   Carbon dioxide + Water <-> proton + Bicarbonate  (cytosol)
2. Nitrite reductase (NADP) (NTRIR2y), EC 1.7.1.4
   5 proton + 3 Nicotinamide adenine dinucleotide phosphate - reduced + Nitrite -> 2 Water + 3 Nicotinamide adenine dinucleotide phosphate + Ammonium  (cytosol)
   Genes: HMPREF0990_RS08200 or HMPREF0990_RS08195

Amino acids and related molecules
1. Histidinol-phosphate aminotransferase (EC 2.6.1.9) (HSTPTr)
   2-Oxoglutarate + L-Histidinol phosphate <-> 3-(Imidazol-4-yl)-2-oxopropyl phosphate + L-glutamate  (cytosol)
   Genes: HMPREF0990_RS00660 and unknown gene

Phenylalanine metabolism
1. L-arogenate:2-oxoglutarate aminotransferase (LARGNAT), EC 2.6.1.57
   L-Arogenate + Oxaloacetate <-> Prephenate + L-aspartate  (cytosol)
   Genes: HMPREF0990_RS00665

Nucleotides and nucleic acids
1. NAD kinase (dTTP) (NADK2), EC 2.7.1.23
   dTTP + Nicotinamide adenine dinucleotide -> dTDP + proton + Nicotinamide adenine dinucleotide phosphate  (cytosol)
   Genes: HMPREF0990_RS09620

Nicotinate and nicotinamide metabolism
1. NAPRTase (NAPRT), EC 2.4.2.11
   proton + Nicotinate + 5-Phospho-alpha-D-ribose 1-diphosphate -> Nicotinate D-ribonucleotide + Diphosphate  (cytosol)
   Genes: HMPREF0990_RS02355

Valine, leucine and isoleucine degradation
1. 2-oxoisovalerate dehydrogenase (acylating; 4-methyl-2-oxopentaoate) (OIVD1r), EC 1.2.1.25
   4-methyl-2-oxopentanoate + Coenzyme A + Nicotinamide adenine dinucleotide <-> Carbon dioxide + Isovaleryl-CoA + Nicotinamide adenine dinucleotide - reduced  (cytosol)
2. 2-oxoisovalerate dehydrogenase (acylating; 3-methyl-2-oxopentanoate) (OIVD3), EC 1.2.1.25
   3-methyl-2-oxopentanoate + Coenzyme A + Nicotinamide adenine dinucleotide -> 2-methylbutanoyl-CoA(4-) + Carbon dioxide + Nicotinamide adenine dinucleotide - reduced  (cytosol)

Pyrimidine synthesis
1. Orotidine-5-phosphate pyrophosphate phosphoribosyltransferase (OROTPT), EC 2.4.2.10
   Orotate + 5-Phospho-alpha-D-ribose 1-diphosphate -> Orotidine 5-phosphate + Diphosphate  (cytosol)
   Genes: HMPREF0990_RS11945

Cofactor biosynthesis: Vitamin B12
1. precorrin-8X methylmutase (PC8XM), EC 5.4.1.2
   Precorrin 8 + proton -> Hydrogenobyrinate  (cytosol)
   Genes: HMPREF0990_RS01455

Central Metabolism
1. Pyruvate,phosphate dikinase. (PPDK), EC 2.7.9.1
   ATP + hydrogenphosphate + Pyruvate -> AMP + proton + Phosphoenolpyruvate + Diphosphate  (cytosol)
   Genes: HMPREF0990_RS08190

CoA Biosynthesis
1. Phosphopantothenate-Cysteine Ligase (PPNCL3), EC 6.3.2.-, 6.3.2.5
   D-4-Phosphopantothenate + ATP + L-cysteine -> N-((R)-4-Phosphopantothenoyl)-L-cysteine + AMP + proton + Diphosphate  (cytosol)
   Genes: HMPREF0990_RS06210

PEP-dependent transporter
1. D sorbitol transport via PEPPyr PTS (SBTpts)
   Phosphoenolpyruvate [cytosol] + D-glucitol [extracellular space] -> D-Sorbitol 6-phosphate [cytosol] + Pyruvate [cytosol]
   Genes: unknown gene and (HMPREF0990_RS05695 or HMPREF0990_RS00405) and unknown genes and HMPREF0990_RS05695

Selenoamino acid metabolism
1. Selenophosphate Synthase (SELNPS), EC 2.7.9.3
   Selenide + ATP + Water -> Selenophosphate + AMP + hydrogenphosphate  (cytosol)
   Genes: HMPREF0990_RS12145

Plant polysaccharide degradation
1. a-galactosidase (stachyose) (STYSGH), EC 3.2.1.22
   Stachyose + Water <-> D-Galactose + Raffinose  (cytosol)
   Genes: HMPREF0990_RS07580 or HMPREF0990_RS03020

Transport of unknown mechanism
1. Succinate transport via diffusion (SUCCt)
   Succinate [cytosol] <-> Succinate [extracellular space]

Cofactor and Prosthetic Group Metabolism
1. hydrogen peroxide reductase (thioredoxin) (THIORDXi), EC 1.11.1.7
   Hydrogen peroxide + Reduced thioredoxin -> 2 Water + Oxidized thioredoxin  (cytosol)
   Genes: HMPREF0990_RS09920

Thiamine metabolism
1. Thiamin Pyrophosphokinase (Ec 2.7.6.2) (TMDPK)
   ATP + Thiamin -> AMP + proton + Thiamine diphosphate  (cytosol)
   Genes: HMPREF0990_RS10145

Sulfur metabolism
1. Thioredoxin reductase (EC 1.8.1.9) (TRDRr)
   proton + Nicotinamide adenine dinucleotide phosphate - reduced + Oxidized thioredoxin <-> Nicotinamide adenine dinucleotide phosphate + Reduced thioredoxin  (cytosol)
   Genes: HMPREF0990_RS02140 or HMPREF0990_RS02325

Tryptophan metabolism
1. (1S,2R)-1-C-(indol-3-yl)glycerol 3-phosphate (TRPS3r), EC 4.2.1.20
   C-(3-Indolyl)-glycerol 3-phosphate <-> Glyceraldehyde 3-phosphate + Indole  (cytosol)
   Genes: HMPREF0990_RS08080 and HMPREF0990_RS08085
2. tryptophan transaminase (TRPTA), EC 2.6.1.27
   2-Oxoglutarate + L-tryptophan <-> Indolepyruvate + L-glutamate  (cytosol)
   Genes: 411460.6.peg.792

Citrate cycle (TCA cycle)
1. Isocitrate:NADP+ Oxidoreductase (Decarboxylating) Ec:1.1.1.42 (r0422)
   Isocitrate + Nicotinamide adenine dinucleotide phosphate <-> oxalatosuccinate(3-) + proton + Nicotinamide adenine dinucleotide phosphate - reduced  (cytosol)
   Genes: HMPREF0990_RS04030
2. Oxalosuccinate:NADP+ Oxidoreductase (Decarboxylating) Ec:1.1.1.42 (r0082)
   oxalatosuccinate(3-) + proton -> 2-Oxoglutarate + Carbon dioxide  (cytosol)
   Genes: HMPREF0990_RS04030

UREA CYCLE
1. Acetylornithine deacetylase, reversible (ACODAr), EC 3.5.1.14, 3.5.1.16
   N(2)-acetyl-L-ornithine + Water <-> Acetate + Ornithine  (cytosol)
   Genes: 411460.6.638_8.peg

Wood Ljungadhl Pathway
1. CODH/Acetyl-CoA synthase (Wood-Ljundahl) (CODH_ACS), EC 2.3.1.169
   Methylcorrinoid iron sulfur protein + Carbon dioxide + Coenzyme A + Reduced ferredoxin -> Corrinoid Iron sulfur protein + Acetyl-CoA + Oxidized ferredoxin + Water + proton  (cytosol)
2. Methyltetrahydrofolate:corrinoid/iron-sulfur protein methyltransferase (MeTr) (METR), EC 2.1.1.258
   5-Methyltetrahydrofolate + Corrinoid Iron sulfur protein <-> Methylcorrinoid iron sulfur protein + 5,6,7,8-Tetrahydrofolate  (cytosol)

Lysine biosynthesis
1. N-acetyl-L,L-diaminopimelate deacetylase (DAPDA), EC 3.5.1.47
   N6-Acetyl-LL-2,6-diaminoheptanedioate + Water <-> LL-2,6-Diaminoheptanedioate + Acetate  (cytosol)
   Genes: 411460.6.1591_17.peg

Glycogen and sucrose metabolism
1. Glycogen synthase ADPGlc (GLCS3), EC 2.4.1.21
   ADP alpha-D-glucoside(2-) + glycogen(n-1) <-> ADP + Glycogen  (cytosol)
   Genes: 411460.6.peg.37

ATP-driven transport
1. L-lysine transport via ABC system (LYSabc), EC 3.6.3.21
   ATP [cytosol] + Water [cytosol] + L-lysine [extracellular space] -> ADP [cytosol] + proton [cytosol] + L-lysine [cytosol] + hydrogenphosphate [cytosol]
   Genes: 411460.6.285_26.peg

Gluconeogenesis
1. pyruvate dehydrogenase (dihydrolipoamide) reversible (PDHbr), EC 2.3.1.12
   S-Acetyldihydrolipoamide + Coenzyme A <-> dihydrolipoamide + Acetyl-CoA  (cytosol)

Pentose and glucuronate interconversions
1. L-ribulose-5-phosphate 3-epimerase (RB5PE)
   L-Ribulose 5-phosphate <-> L-Xylulose 5-phosphate  (cytosol)
   Genes: 411460.6.1425_38.peg or 411460.6.891_38.peg

Cofactor biosynthesis: Thiamine (B1)
1. tRNA uracil 4-sulfurtransferase (THII)
   Adenylyl-[ThiS protein] + S-sulfanylcysteine-[IscS protein] + Nicotinamide adenine dinucleotide phosphate - reduced <-> HS-[IscS protein] + Thiocarboxy-[ThiS protein] + AMP + Nicotinamide adenine dinucleotide phosphate  (cytosol)
   Genes: 411460.6.2340_21.peg